Pathway: Biosynthesis of unsaturated fatty acids - Bradyrhizobium genosp. L
KEGG pathway bgk01040
Organism: Bradyrhizobium genosp. L (Prokaryotes > Bacteria > Alphaproteobacteria > Bradyrhizobium)
The steps and any description are KEGG's general ones. This genome's genes are matched to them by orthology.
Class: Metabolism > Lipid metabolism

[Reactions]
* Palmitoyl-CoA => Hexadecanoic acid. Palmitoyl-CoA + H2O <=> CoA + Hexadecanoic acid (R01274, EC 3.1.2.2, 3.1.2.20, 3.1.2.-). Catalysed by acyl-CoA thioesterase I: IC762_01915; acyl-CoA thioesterase II: tesB (IC762_01105); acyl-CoA thioesterase: IC762_08380.
* Stearoyl-CoA => Oleoyl-CoA. Stearoyl-CoA + 2 Ferrocytochrome b5 + Oxygen + 2 H+ <=> Oleoyl-CoA + 2 Ferricytochrome b5 + 2 H2O (R02222, EC 1.14.19.1). Catalysed by stearoyl-CoA desaturase (Delta-9 desaturase): IC762_16620, IC762_22850.
* Palmitoyl-CoA => Palmitoleoyl-CoA. Palmitoyl-CoA + 2 Ferrocytochrome b5 + Oxygen + 2 H+ <=> Palmitoleoyl-CoA + 2 Ferricytochrome b5 + 2 H2O (R12173, EC 1.14.19.1). Catalysed by stearoyl-CoA desaturase (Delta-9 desaturase): IC762_16620, IC762_22850.
